One subsystem of The Consensus Genome-Scale Metabolic Model of Yeast (hongzhonglu/digital_cell_course), a genome-scale metabolic model of Saccharomyces cerevisiae S288C: 40 reactions.

reaction | equation | compartment | EC | gene rule | PMID
ceramide-2' (sphinganine:n-C24:0OH) transport | ceramide-2' (C24) [endoplasmic reticulum] <=> ceramide-2' (C24) [Golgi] | several | - | - | 12484746
ceramide-2' (sphinganine:n-C26:0OH) transport | ceramide-2' (C26) [endoplasmic reticulum] <=> ceramide-2' (C26) [Golgi] | several | - | - | 12484746
ceramide-3 (Phytosphingosine:n-C24:0OH) transport | ceramide-3 (C24) [endoplasmic reticulum] <=> ceramide-3 (C24) [Golgi] | several | - | - | 12484746
ceramide-3 (Phytosphingosine:n-C26:0OH) transport | ceramide-3 (C26) [endoplasmic reticulum] <=> ceramide-3 (C26) [Golgi] | several | - | - | 12484746
ceramide transport | ceramide-1 (C24) [Golgi] <=> ceramide-1 (C24) [endoplasmic reticulum] | several | - | - | -
ceramide transport | ceramide-2 (C24) [Golgi] <=> ceramide-2 (C24) [endoplasmic reticulum] | several | - | - | -
ceramide transport | ceramide-4 (C24) [Golgi] <=> ceramide-4 (C24) [endoplasmic reticulum] | several | - | - | -
ceramide transport | ceramide-1 (C26) [Golgi] <=> ceramide-1 (C26) [endoplasmic reticulum] | several | - | - | -
ceramide transport | ceramide-2 (C26) [Golgi] <=> ceramide-2 (C26) [endoplasmic reticulum] | several | - | - | -
ceramide transport | ceramide-4 (C26) [Golgi] <=> ceramide-4 (C26) [endoplasmic reticulum] | several | - | - | -
IPC transport | inositol-P-ceramide A (C24) [Golgi] <=> inositol-P-ceramide A (C24) [endoplasmic reticulum] | several | - | - | -
IPC transport | inositol-P-ceramide B (C24) [Golgi] <=> inositol-P-ceramide B (C24) [endoplasmic reticulum] | several | - | - | -
IPC transport | inositol-P-ceramide B' (C24) [Golgi] <=> inositol-P-ceramide B' (C24) [endoplasmic reticulum] | several | - | - | -
IPC transport | inositol-P-ceramide C (C24) [Golgi] <=> inositol-P-ceramide C (C24) [endoplasmic reticulum] | several | - | - | -
IPC transport | inositol-P-ceramide D (C24) [Golgi] <=> inositol-P-ceramide D (C24) [endoplasmic reticulum] | several | - | - | -
IPC transport | inositol-P-ceramide A (C26) [Golgi] <=> inositol-P-ceramide A (C26) [endoplasmic reticulum] | several | - | - | -
IPC transport | inositol-P-ceramide B (C26) [Golgi] <=> inositol-P-ceramide B (C26) [endoplasmic reticulum] | several | - | - | -
IPC transport | inositol-P-ceramide B' (C26) [Golgi] <=> inositol-P-ceramide B' (C26) [endoplasmic reticulum] | several | - | - | -
IPC transport | inositol-P-ceramide C (C26) [Golgi] <=> inositol-P-ceramide C (C26) [endoplasmic reticulum] | several | - | - | -
IPC transport | inositol-P-ceramide D (C26) [Golgi] <=> inositol-P-ceramide D (C26) [endoplasmic reticulum] | several | - | - | -
M(IP)2C transport | inositol phosphomannosylinositol phosphoceramide A (C24) [Golgi] <=> inositol phosphomannosylinositol phosphoceramide A (C24) [endoplasmic reticulum] | several | - | - | -
M(IP)2C transport | inositol phosphomannosylinositol phosphoceramide B (C24) [Golgi] <=> inositol phosphomannosylinositol phosphoceramide B (C24) [endoplasmic reticulum] | several | - | - | -
M(IP)2C transport | inositol phosphomannosylinositol phosphoceramide B' (C24) [Golgi] <=> inositol phosphomannosylinositol phosphoceramide B' (C24) [endoplasmic reticulum] | several | - | - | -
M(IP)2C transport | inositol phosphomannosylinositol phosphoceramide C (C24) [Golgi] <=> inositol phosphomannosylinositol phosphoceramide C (C24) [endoplasmic reticulum] | several | - | - | -
M(IP)2C transport | inositol phosphomannosylinositol phosphoceramide D (C24) [Golgi] <=> inositol phosphomannosylinositol phosphoceramide D (C24) [endoplasmic reticulum] | several | - | - | -
M(IP)2C transport | inositol phosphomannosylinositol phosphoceramide A (C26) [Golgi] <=> inositol phosphomannosylinositol phosphoceramide A (C26) [endoplasmic reticulum] | several | - | - | -
M(IP)2C transport | inositol phosphomannosylinositol phosphoceramide B (C26) [Golgi] <=> inositol phosphomannosylinositol phosphoceramide B (C26) [endoplasmic reticulum] | several | - | - | -
M(IP)2C transport | inositol phosphomannosylinositol phosphoceramide B' (C26) [Golgi] <=> inositol phosphomannosylinositol phosphoceramide B' (C26) [endoplasmic reticulum] | several | - | - | -
M(IP)2C transport | inositol phosphomannosylinositol phosphoceramide C (C26) [Golgi] <=> inositol phosphomannosylinositol phosphoceramide C (C26) [endoplasmic reticulum] | several | - | - | -
M(IP)2C transport | inositol phosphomannosylinositol phosphoceramide D (C26) [Golgi] <=> inositol phosphomannosylinositol phosphoceramide D (C26) [endoplasmic reticulum] | several | - | - | -
MIPC transport | mannosylinositol phosphorylceramide A (C24) [Golgi] <=> mannosylinositol phosphorylceramide A (C24) [endoplasmic reticulum] | several | - | - | -
MIPC transport | mannosylinositol phosphorylceramide B (C24) [Golgi] <=> mannosylinositol phosphorylceramide B (C24) [endoplasmic reticulum] | several | - | - | -
MIPC transport | mannosylinositol phosphorylceramide B' (C24) [Golgi] <=> mannosylinositol phosphorylceramide B' (C24) [endoplasmic reticulum] | several | - | - | -
MIPC transport | mannosylinositol phosphorylceramide C (C24) [Golgi] <=> mannosylinositol phosphorylceramide C (C24) [endoplasmic reticulum] | several | - | - | -
MIPC transport | mannosylinositol phosphorylceramide D (C24) [Golgi] <=> mannosylinositol phosphorylceramide D (C24) [endoplasmic reticulum] | several | - | - | -
MIPC transport | mannosylinositol phosphorylceramide A (C26) [Golgi] <=> mannosylinositol phosphorylceramide A (C26) [endoplasmic reticulum] | several | - | - | -
MIPC transport | mannosylinositol phosphorylceramide B (C26) [Golgi] <=> mannosylinositol phosphorylceramide B (C26) [endoplasmic reticulum] | several | - | - | -
MIPC transport | mannosylinositol phosphorylceramide B' (C26) [Golgi] <=> mannosylinositol phosphorylceramide B' (C26) [endoplasmic reticulum] | several | - | - | -
MIPC transport | mannosylinositol phosphorylceramide C (C26) [Golgi] <=> mannosylinositol phosphorylceramide C (C26) [endoplasmic reticulum] | several | - | - | -
MIPC transport | mannosylinositol phosphorylceramide D (C26) [Golgi] <=> mannosylinositol phosphorylceramide D (C26) [endoplasmic reticulum] | several | - | - | -

Subsystem: Transport [er, g]